Inositol phosphate metabolism - Anabaena sp. YBS01
KEGG pathway ann00562
Organism: Anabaena sp. YBS01 (Prokaryotes > Bacteria > Cyanobacteriota > Anabaena)
Projected from a reference pathway through KEGG orthologs, so not all of it need apply to this organism.
Only part of this genome's gene assignments is listed here.
Class: Metabolism > Carbohydrate metabolism

Reactions:
2,4,6/3,5-Pentahydroxycyclohexanone <=> 3D-3,5/4-Trihydroxycyclohexane-1,2-dione. 2,4,6/3,5-Pentahydroxycyclohexanone <=> 3D-3,5/4-Trihydroxycyclohexane-1,2-dione + H2O (R02782, EC 4.2.1.44). Catalysed by inosose dehydratase: iolE (EH233_10850).
Glycerone phosphate => D-Glyceraldehyde 3-phosphate. D-Glyceraldehyde 3-phosphate <=> Glycerone phosphate (R01015, EC 5.3.1.1). Catalysed by triosephosphate isomerase (TIM): EH233_24390.
